Pyrimidine metabolism in Lactobacillus apis
Subsystem of Lactobacillus apis strain Hma11 (Tjmoutinho/Lactobacillus), a genome-scale metabolic model of Lactobacillus apis. It holds 32 reactions and 27 genes.
The model file names no subsystems; reactions are grouped by the subsystem or pathway that their identifiers have in BiGG, VMH, KEGG or MetaCyc, so a group may be only a fragment of its pathway.

1. ATP:CMP phosphotransferase, EC 2.7.4.14, 2.7.4.25
   ATP + CMP + H+ ⇌ ADP + CDP  (cytosol)
   Genes: 303541_._3_._peg_._807

2. ATP:dCMP phosphotransferase, EC 2.7.4.14, 2.7.4.25
   ATP + H+ + dCMP ⇌ ADP + dCDP  (cytosol)
   Genes: 303541_._3_._peg_._807

3. dCMP aminohydrolase, EC 3.5.4.12
   H2O + H+ + dCMP → NH3 + dUMP  (cytosol)
   Genes: 303541_._3_._peg_._1368

4. ATP:deoxyuridine 5'-phosphotransferase, EC 2.7.1.21
   ATP + Deoxyuridine ⇌ ADP + H+ + dUMP  (cytosol)
   Genes: 303541_._3_._peg_._697

5. ATP:dUMP phosphotransferase, EC 2.7.4.4, 2.7.4.9
   ATP + H+ + dUMP ⇌ ADP + dUDP  (cytosol)
   Genes: 303541_._3_._peg_._1017

6. Orotidine-5'-phosphate:diphosphate phospho-alpha-D-ribosyl-transferase, EC 2.4.2.10
   PRPP + Orotate → PPi + H+ + Orotidylic acid  (cytosol)
   Genes: 303541_._3_._peg_._1048

7. orotidine-5'-phosphate carboxy-lyase (UMP-forming), EC 4.1.1.23
   H+ + Orotidylic acid → CO2 + UMP  (cytosol)
   Genes: 303541_._3_._peg_._1047

8. GTP:uridine 5'-phosphotransferase, EC 2.7.1.48
   GTP + Uridine ⇌ GDP + H+ + UMP  (cytosol)
   Genes: 303541_._3_._peg_._455

9. ATP:UMP phosphotransferase, EC 2.7.4.14, 2.7.4.22, 2.7.4.4
   ATP + H+ + UMP ⇌ ADP + UDP  (cytosol)
   Genes: 303541_._3_._peg_._1256 or 303541_._3_._peg_._1017

10. ATP:uridine 5'-phosphotransferase, EC 2.7.1.48
   ATP + Uridine ⇌ ADP + H+ + UMP  (cytosol)
   Genes: 303541_._3_._peg_._455

11. ITP:uridine 5'-phosphotransferase, EC 2.7.1.48
   ITP + Uridine ⇌ H+ + IDP + UMP  (cytosol)
   Genes: 303541_._3_._peg_._455

12. ITP:cytidine 5'-phosphotransferase, EC 2.7.1.48
   ITP + Cytidine ⇌ CMP + H+ + IDP  (cytosol)
   Genes: 303541_._3_._peg_._807

13. (S)-Dihydroorotate amidohydrolase, EC 3.5.2.3
   H2O + S-Dihydroorotate ⇌ H+ + N-Carbamoyl-L-aspartate  (cytosol)
   Genes: 303541_._3_._peg_._1043

14. GTP:cytidine 5'-phosphotransferase, EC 2.7.1.-, 2.7.1.48
   GTP + Cytidine ⇌ GDP + CMP + H+  (cytosol)
   Genes: 303541_._3_._peg_._455

15. 2',3'-Cyclic CMP 3'-nucleotidohydrolase, EC 3.1.4.16
   H2O + 2',3'-Cyclic CMP → H+ + 3'-CMP  (cytosol)
   Genes: 303541_._3_._peg_._792

16. 2',3'-Cyclic UMP 3'-nucleotidohydrolase, EC 3.1.4.16
   H2O + 2',3'-Cyclic UMP → H+ + 3'-UMP  (cytosol)
   Genes: 303541_._3_._peg_._792

17. UTP:L-glutamine amido-ligase (ADP-forming), EC 6.3.4.2
   H2O + ATP + L-Glutamine + UTP → ADP + Phosphate + L-Glutamate + CTP + 2 H+  (cytosol)
   Genes: 303541_._3_._peg_._1344

18. UTP:ammonia ligase(ADP-forming), EC 6.3.4.2
   ATP + NH3 + UTP ⇌ ADP + Phosphate + CTP + 2 H+  (cytosol)
   Genes: 303541_._3_._peg_._1344

19. 2'-Deoxyuridine 5'-triphosphate:oxydized-thioredoxin 2'-oxidoreductase, EC 1.17.4.2
   CTP + trdrd → H2O + dCTP + trdox  (cytosol)

20. NADPH:oxidized-thioredoxin oxidoreductase, EC 1.6.4.5, 1.8.1.9
   NADPH + H+ + trdox ⇌ NADP + trdrd  (cytosol)
   Genes: 303541_._3_._peg_._440 or 303541_._3_._peg_._601

21. hydrogen-carbonate:L-glutamine amido-ligase (ADP-forming, carbamate-phosphorylating), EC 6.3.5.5
   H2O + 2 ATP + L-Glutamine + H2CO3 → 2 ADP + Phosphate + L-Glutamate + 2 H+ + Carbamoylphosphate  (cytosol)
   Genes: (303541_._3_._peg_._1041 or 303541_._3_._peg_._841) and (303541_._3_._peg_._1042 or 303541_._3_._peg_._842)

22. Carbamoyl-phosphate:L-aspartate carbamoyltransferase, EC 2.1.3.2
   L-Aspartate + Carbamoylphosphate → Phosphate + H+ + N-Carbamoyl-L-aspartate  (cytosol)
   Genes: 303541_._3_._peg_._1044 or 303541_._3_._peg_._617

23. ATP:cytidine 5'-phosphotransferase, EC 2.7.1.-, 2.7.1.213, 2.7.1.48
   ATP + Cytidine ⇌ ADP + CMP + H+  (cytosol)
   Genes: 303541_._3_._peg_._455

24. UTP:cytidine 5'-phosphotransferase, EC 2.7.1.48
   UTP + Cytidine ⇌ UDP + CMP + H+  (cytosol)
   Genes: 303541_._3_._peg_._455

25. ATP:thymidine 5'-phosphotransferase, EC 2.7.1.21
   ATP + Thymidine ⇌ ADP + H+ + dTMP  (cytosol)
   Genes: 303541_._3_._peg_._697

26. ATP:dTMP phosphotransferase, EC 2.7.4.12, 2.7.4.13, 2.7.4.9
   ATP + H+ + dTMP ⇌ ADP + dTDP  (cytosol)
   Genes: 303541_._3_._peg_._1169

27. Deoxycytidine aminohydrolase, EC 3.5.4.14, 3.5.4.5
   H2O + H+ + Deoxycytidine → NH3 + Deoxyuridine  (cytosol)
   Genes: 303541_._3_._peg_._1025

28. Cytidine aminohydrolase, EC 3.5.4.5
   H2O + H+ + Cytidine → NH3 + Uridine  (cytosol)
   Genes: 303541_._3_._peg_._1025

29. Uridine:phosphate alpha-D-ribosyltransferase, EC 2.4.2.2, 2.4.2.3
   Phosphate + Uridine ⇌ Uracil + Ribose 1-phosphate  (cytosol)
   Genes: 303541_._3_._peg_._980

30. uracil hydro-lyase (adding D-ribose 5-phosphate;pseudouridine-5'-phosphate-forming), EC 3.2.-.-, 4.2.1.70
   Uracil + ribose-5-phosphate → H2O + Pseudouridine 5'-phosphate  (cytosol)
   Genes: 303541_._3_._peg_._802 and 303541_._3_._peg_._843

31. UMP:diphosphate phospho-alpha-D-ribosyltransferase, EC 2.4.2.9
   Uracil + PRPP → PPi + H+ + UMP  (cytosol)
   Genes: 303541_._3_._peg_._1045 and 303541_._3_._peg_._701

32. dUTP nucleotidohydrolase, EC 3.6.1.19, 3.6.1.23
   H2O + dUTP → PPi + 2 H+ + dUMP  (cytosol)
   Genes: 303541_._3_._peg_._1197